Pathway: Metabolic pathways - Helicobacter pylori UM066 (part 3 of 4)
KEGG pathway hpyu01100
Organism: Helicobacter pylori UM066 (Prokaryotes > Bacteria > Campylobacterota > Helicobacter)
Projected from a reference pathway through KEGG orthologs, so not all of it need apply to this organism.

C5 isoprenoid biosynthesis, non-mevalonate pathway (module M00096, partly present):
3) 2-C-Methyl-D-erythritol 4-phosphate <=> 4-(Cytidine 5'-diphospho)-2-C-methyl-D-erythritol. 2-C-Methyl-D-erythritol 4-phosphate + CTP <=> 4-(Cytidine 5'-diphospho)-2-C-methyl-D-erythritol + Diphosphate (R05633, EC 2.7.7.60). Catalysed by 2-C-methyl-D-erythritol 4-phosphate cytidylyltransferase / 2-C-methyl-D-erythritol 2,4-cyclodiphosphate synthase: K751_05315.
4) 4-(Cytidine 5'-diphospho)-2-C-methyl-D-erythritol <=> 2-Phospho-4-(cytidine 5'-diphospho)-2-C-methyl-D-erythritol. 4-(Cytidine 5'-diphospho)-2-C-methyl-D-erythritol + ATP <=> 2-Phospho-4-(cytidine 5'-diphospho)-2-C-methyl-D-erythritol + ADP (R05634, EC 2.7.1.148). Catalysed by 4-diphosphocytidyl-2-C-methyl-D-erythritol kinase: K751_00575.
5) 2-Phospho-4-(cytidine 5'-diphospho)-2-C-methyl-D-erythritol <=> 2-C-Methyl-D-erythritol 2,4-cyclodiphosphate. 2-Phospho-4-(cytidine 5'-diphospho)-2-C-methyl-D-erythritol <=> 2-C-Methyl-D-erythritol 2,4-cyclodiphosphate + CMP (R05637, EC 4.6.1.12). Catalysed by 2-C-methyl-D-erythritol 4-phosphate cytidylyltransferase / 2-C-methyl-D-erythritol 2,4-cyclodiphosphate synthase: K751_05315.
6) 2-C-Methyl-D-erythritol 2,4-cyclodiphosphate <=> 1-Hydroxy-2-methyl-2-butenyl 4-diphosphate. 2-C-Methyl-D-erythritol 2,4-cyclodiphosphate + 2 Reduced ferredoxin <=> 1-Hydroxy-2-methyl-2-butenyl 4-diphosphate + H2O + 2 Oxidized ferredoxin (R08689, EC 1.17.7.1). Catalysed by (E)-4-hydroxy-3-methylbut-2-enyl-diphosphate synthase: K751_08745. Alternatively: 1-Hydroxy-2-methyl-2-butenyl 4-diphosphate + H2O + Oxidized flavodoxin <=> 2-C-Methyl-D-erythritol 2,4-cyclodiphosphate + Reduced flavodoxin (R10859, EC 1.17.7.3). Catalysed by (E)-4-hydroxy-3-methylbut-2-enyl-diphosphate synthase: K751_08745.
7) 1-Hydroxy-2-methyl-2-butenyl 4-diphosphate <=> Isopentenyl diphosphate. 1-Hydroxy-2-methyl-2-butenyl 4-diphosphate + 2 Reduced ferredoxin + 2 H+ <=> Isopentenyl diphosphate + 2 Oxidized ferredoxin + H2O (R05884, EC 1.17.7.4). Catalysed by 4-hydroxy-3-methylbut-2-en-1-yl diphosphate reductase: K751_02390.
8) Isopentenyl diphosphate <=> Dimethylallyl diphosphate. Reaction R01123. No gene is listed for this step.

Valine/isoleucine biosynthesis, pyruvate => valine / 2-oxobutanoate => isoleucine (module M00019, partly present):
1) Pyruvate <=> (S)-2-Acetolactate. Reaction R00226. No gene is listed for this step.
2) (S)-2-Acetolactate <=> 3-Hydroxy-3-methyl-2-oxobutanoic acid (R05071, EC 1.1.1.86). Catalysed by ketol-acid reductoisomerase: K751_09255.
3) 3-Hydroxy-3-methyl-2-oxobutanoic acid => (R)-2,3-Dihydroxy-3-methylbutanoate. (R)-2,3-Dihydroxy-3-methylbutanoate + NADP+ <=> 3-Hydroxy-3-methyl-2-oxobutanoic acid + NADPH + H+ (R04440, EC 1.1.1.86). Catalysed by ketol-acid reductoisomerase: K751_09255.
- Alternative to steps 2-3: (S)-2-Acetolactate => (R)-2,3-Dihydroxy-3-methylbutanoate. (R)-2,3-Dihydroxy-3-methylbutanoate + NADP+ <=> (S)-2-Acetolactate + NADPH + H+ (R04439, EC 1.1.1.86). Catalysed by ketol-acid reductoisomerase: K751_09255.
4) (R)-2,3-Dihydroxy-3-methylbutanoate <=> 3-Methyl-2-oxobutanoic acid. Reaction R04441. No gene is listed for this step.
5) 3-Methyl-2-oxobutanoic acid <=> L-Valine. L-Valine + 2-Oxoglutarate <=> 3-Methyl-2-oxobutanoic acid + L-Glutamate (R01214, EC 2.6.1.42). Catalysed by branched-chain amino acid aminotransferase: K751_00435.
6) New starting compound: 2-Oxobutanoate <=> (S)-2-Aceto-2-hydroxybutanoate. Reaction R08648. No gene is listed for this step.
7) (S)-2-Aceto-2-hydroxybutanoate <=> (R)-3-Hydroxy-3-methyl-2-oxopentanoate (R05069, EC 1.1.1.86). Catalysed by ketol-acid reductoisomerase: K751_09255.
8) (R)-3-Hydroxy-3-methyl-2-oxopentanoate => (R)-2,3-Dihydroxy-3-methylpentanoate. (R)-2,3-Dihydroxy-3-methylpentanoate + NADP+ <=> (R)-3-Hydroxy-3-methyl-2-oxopentanoate + NADPH + H+ (R05068, EC 1.1.1.86). Catalysed by ketol-acid reductoisomerase: K751_09255.
9) (R)-2,3-Dihydroxy-3-methylpentanoate <=> (S)-3-Methyl-2-oxopentanoic acid. Reaction R05070. No gene is listed for this step.
10) (S)-3-Methyl-2-oxopentanoic acid <=> L-Isoleucine. L-Isoleucine + 2-Oxoglutarate <=> (S)-3-Methyl-2-oxopentanoic acid + L-Glutamate (R02199, EC 2.6.1.42). Catalysed by branched-chain amino acid aminotransferase: K751_00435.

De novo pyrimidine biosynthesis, glutamine (+ PRPP) => UMP (module M00051, partly present):
1) L-Glutamine <=> Carbamoyl phosphate. 2 ATP + L-Glutamine + HCO3- + H2O <=> 2 ADP + Orthophosphate + L-Glutamate + Carbamoyl phosphate (R00575, EC 6.3.5.5). Catalysed by carbamoyl-phosphate synthase large subunit: K751_02860; carbamoyl-phosphate synthase small subunit: K751_01430.
2) Carbamoyl phosphate <=> N-Carbamoyl-L-aspartate. Carbamoyl phosphate + L-Aspartate <=> Orthophosphate + N-Carbamoyl-L-aspartate (R01397, EC 2.1.3.2). Catalysed by aspartate carbamoyltransferase catalytic subunit: K751_05635.
3) N-Carbamoyl-L-aspartate <=> (S)-Dihydroorotate. (S)-Dihydroorotate + H2O <=> N-Carbamoyl-L-aspartate (R01993, EC 3.5.2.3). Catalysed by dihydroorotase: K751_03525, K751_06110.
4) (S)-Dihydroorotate <=> Orotate. (S)-Dihydroorotate + Quinone <=> Orotate + Hydroquinone (R01868, EC 1.3.5.2). Catalysed by dihydroorotate dehydrogenase: K751_05275.
5) Orotate + 5-Phospho-alpha-D-ribose 1-diphosphate <=> Orotidine 5'-phosphate. Orotidine 5'-phosphate + Diphosphate <=> Orotate + 5-Phospho-alpha-D-ribose 1-diphosphate (R01870, EC 2.4.2.10). Catalysed by orotate phosphoribosyltransferase: K751_01325.
6) Orotidine 5'-phosphate <=> UMP. Orotidine 5'-phosphate <=> UMP + CO2 (R00965, EC 4.1.1.23). Catalysed by orotidine-5'-phosphate decarboxylase: K751_07735.

NAD biosynthesis, aspartate => quinolinate => NAD (module M00115, partly present):
1) L-Aspartate <=> Iminoaspartate. Reaction R00481 or R07410 or R07407. No gene is listed for this step.
2) Iminoaspartate <=> Quinolinate. Quinolinate + 2 H2O + Orthophosphate <=> Iminoaspartate + Glycerone phosphate (R04292, EC 2.5.1.72). Catalysed by quinolinate synthase: K751_07530.
3) Quinolinate <=> Nicotinate D-ribonucleotide. Nicotinate D-ribonucleotide + Diphosphate + CO2 <=> Quinolinate + 5-Phospho-alpha-D-ribose 1-diphosphate (R03348, EC 2.4.2.19). Catalysed by nicotinate-nucleotide pyrophosphorylase (carboxylating): K751_07525.
4) Nicotinate D-ribonucleotide <=> Deamino-NAD+. ATP + Nicotinate D-ribonucleotide <=> Diphosphate + Deamino-NAD+ (R03005, EC 2.7.7.18). Catalysed by nicotinate-nucleotide adenylyltransferase: K751_00940.
5) Deamino-NAD+ <=> NAD+. ATP + Deamino-NAD+ + Ammonia <=> AMP + Diphosphate + NAD+ (R00189, EC 6.3.1.5). Catalysed by NAD+ synthase: K751_05800.

Pantothenate biosynthesis, valine/L-aspartate => pantothenate (module M00119, partly present):
1) L-Valine <=> 3-Methyl-2-oxobutanoic acid. Reaction R01214 (K751_00435), as in step 5 of module M00019.
2) 3-Methyl-2-oxobutanoic acid <=> 2-Dehydropantoate. 5,10-Methylenetetrahydrofolate + 3-Methyl-2-oxobutanoic acid + H2O <=> Tetrahydrofolate + 2-Dehydropantoate (R01226, EC 2.1.2.11). Catalysed by 3-methyl-2-oxobutanoate hydroxymethyltransferase: K751_05510.
3) 2-Dehydropantoate <=> (R)-Pantoate. Reaction R02472. No gene is listed for this step.
4) New starting compound: L-Aspartate <=> beta-Alanine. L-Aspartate <=> beta-Alanine + CO2 (R00489, EC 4.1.1.11). Catalysed by aspartate 1-decarboxylase: K751_00850.
5) (R)-Pantoate + beta-Alanine <=> Pantothenate. ATP + (R)-Pantoate + beta-Alanine <=> AMP + Diphosphate + Pantothenate (R02473, EC 6.3.2.1). Catalysed by pantoate--beta-alanine ligase: K751_07730.

Tyrosine biosynthesis, chorismate => HPP => tyrosine (module M00025, partly present):
1) Chorismate <=> Prephenate (R01715, EC 5.4.99.5). Catalysed by chorismate mutase: K751_05985.
2) Prephenate <=> 3-(4-Hydroxyphenyl)pyruvate. Prephenate + NAD+ <=> 3-(4-Hydroxyphenyl)pyruvate + CO2 + NADH + H+ (R01728, EC 1.3.1.12). Catalysed by prephenate dehydrogenase: K751_07630.
3) 3-(4-Hydroxyphenyl)pyruvate <=> L-Tyrosine. L-Tyrosine + 2-Oxoglutarate <=> 3-(4-Hydroxyphenyl)pyruvate + L-Glutamate (R00734, EC 2.6.1.1). Catalysed by aspartate aminotransferase: K751_04020.

C1-unit interconversion, prokaryotes (module M00140, partly present):
1) Tetrahydrofolate <=> 5,10-Methylenetetrahydrofolate. 5,10-Methylenetetrahydrofolate + Glycine + H2O <=> Tetrahydrofolate + L-Serine (R00945, EC 2.1.2.1). Catalysed by glycine hydroxymethyltransferase: glyA (K751_06720).
2) 5,10-Methylenetetrahydrofolate <=> 5,10-Methenyltetrahydrofolate. 5,10-Methylenetetrahydrofolate + NADP+ <=> 5,10-Methenyltetrahydrofolate + NADPH (R01220, EC 1.5.1.5). Catalysed by methylenetetrahydrofolate dehydrogenase (NADP+) / methenyltetrahydrofolate cyclohydrolase: K751_03505.
3) 5,10-Methenyltetrahydrofolate <=> 10-Formyltetrahydrofolate. 5,10-Methenyltetrahydrofolate + H2O <=> 10-Formyltetrahydrofolate + H+ (R01655, EC 3.5.4.9). Catalysed by methylenetetrahydrofolate dehydrogenase (NADP+) / methenyltetrahydrofolate cyclohydrolase: K751_03505.
4) 10-Formyltetrahydrofolate <=> Tetrahydrofolate. Reaction R00943. No gene is listed for this step.

GDP-D-Rha4N biosynthesis, Fru-6P => GDP-D-Rha4N (module M01006, partly present):
1) D-Fructose 6-phosphate <=> D-Mannose 6-phosphate. Reaction R00772. No gene is listed for this step.
2) D-Mannose 6-phosphate <=> D-Mannose 1-phosphate (R01818, EC 5.4.2.8). Catalysed by phosphomannomutase / phosphoglucomutase: K751_01230.
3) D-Mannose 1-phosphate <=> GDP-mannose. GTP + D-Mannose 1-phosphate <=> Diphosphate + GDP-mannose (R00885, EC 2.7.7.13). Catalysed by mannose-1-phosphate guanylyltransferase: K751_00885.
4) GDP-mannose <=> GDP-4-dehydro-6-deoxy-D-mannose. Reaction R00888 (K751_00890), as in step 1 of module M01016.
5) GDP-4-dehydro-6-deoxy-D-mannose <=> GDP-4-amino-4,6-dideoxy-alpha-D-mannose. Reaction R10460. No gene is listed for this step.

Serine biosynthesis, glycerate-3P => serine (module M00020, partly present):
1) 3-Phospho-D-glycerate <=> 3-Phosphonooxypyruvate. 3-Phospho-D-glycerate + NAD+ <=> 3-Phosphonooxypyruvate + NADH + H+ (R01513, EC 1.1.1.95). Catalysed by D-3-phosphoglycerate dehydrogenase / 2-oxoglutarate reductase: K751_02375.
2) 3-Phosphonooxypyruvate <=> O-Phospho-L-serine. Reaction R04173. No gene is listed for this step.
3) O-Phospho-L-serine <=> L-Serine. O-Phospho-L-serine + H2O <=> L-Serine + Orthophosphate (R00582, EC 3.1.3.3). Catalysed by phosphoserine phosphatase: K751_04120.

C10-C20 isoprenoid biosynthesis, bacteria (module M00364, partly present):
1) Dimethylallyl diphosphate + Isopentenyl diphosphate <=> Geranyl diphosphate. Dimethylallyl diphosphate + Isopentenyl diphosphate <=> Diphosphate + Geranyl diphosphate (R01658, EC 2.5.1.1). Catalysed by farnesyl diphosphate synthase: K751_02810.
2) Geranyl diphosphate + Isopentenyl diphosphate <=> trans,trans-Farnesyl diphosphate. Geranyl diphosphate + Isopentenyl diphosphate <=> Diphosphate + trans,trans-Farnesyl diphosphate (R02003, EC 2.5.1.10). Catalysed by farnesyl diphosphate synthase: K751_02810.
3) trans,trans-Farnesyl diphosphate + Isopentenyl diphosphate <=> Geranylgeranyl diphosphate. Reaction R02061. No gene is listed for this step.

Methionine degradation (module M00035, partly present):
1) L-Methionine <=> S-Adenosyl-L-methionine. Orthophosphate + Diphosphate + S-Adenosyl-L-methionine <=> ATP + L-Methionine + H2O (R00177, EC 2.5.1.6). Catalysed by S-adenosylmethionine synthetase: K751_06480.
2) S-Adenosyl-L-methionine <=> S-Adenosyl-L-homocysteine. S-Adenosyl-L-methionine + DNA cytosine <=> S-Adenosyl-L-homocysteine + 5-Methylcytosine in DNA (R04858, EC 2.1.1.37). Catalysed by DNA (cytosine-5)-methyltransferase 1: K751_02030, K751_05135, K751_07430, K751_08045.
3) S-Adenosyl-L-homocysteine <=> L-Homocysteine. Reaction R00192. No gene is listed for this step.
4) L-Serine + L-Homocysteine <=> L-Cystathionine. Reaction R01290. No gene is listed for this step.

Polyamine biosynthesis, arginine => agmatine => putrescine => spermidine (module M00133, partly present):
1) L-Arginine <=> Agmatine. L-Arginine <=> Agmatine + CO2 (R00566, EC 4.1.1.19). Catalysed by arginine decarboxylase: K751_02500.
2) Agmatine <=> Putrescine. Reaction R01157. No gene is listed for this step.
3) New starting compound: S-Adenosyl-L-methionine <=> S-Adenosylmethioninamine. Reaction R00178. No gene is listed for this step.
4) S-Adenosylmethioninamine + Putrescine <=> Spermidine. S-Adenosylmethioninamine + Putrescine <=> 5'-Methylthioadenosine + Spermidine (R01920, EC 2.5.1.16). Catalysed by spermidine synthase: speE (K751_04880).

Guanine ribonucleotide degradation, GMP => Urate (module M00959, partly present):
1) GMP <=> Guanosine. GMP + H2O <=> Guanosine + Orthophosphate (R01227, EC 3.1.3.5). Catalysed by 5'/3'-nucleotidase: K751_02805.
2) Guanosine <=> Guanine. Guanosine + Orthophosphate <=> Guanine + alpha-D-Ribose 1-phosphate (R02147, EC 2.4.2.1). Catalysed by purine-nucleoside phosphorylase: deoD (K751_01710).
3) Guanine <=> Xanthine. Reaction R01676. No gene is listed for this step.
4) Xanthine <=> Urate. Reaction R02103 or R02107. No gene is listed for this step.

GDP-DDmanHep biosynthesis, sedoheptulose-7P => GDP-DDmanHep (module M01028, partly present):
1) Sedoheptulose 7-phosphate <=> D-glycero-alpha-D-manno-Heptose 7-phosphate (R09769, EC 5.3.1.28). Catalysed by D-sedoheptulose 7-phosphate isomerase: K751_04990.
2) D-glycero-alpha-D-manno-Heptose 7-phosphate <=> D-glycero-alpha-D-manno-Heptose 1,7-bisphosphate. Reaction R09770. No gene is listed for this step.
3) D-glycero-alpha-D-manno-Heptose 1,7-bisphosphate <=> D-glycero-alpha-D-manno-Heptose 1-phosphate. D-glycero-alpha-D-manno-Heptose 1,7-bisphosphate + H2O <=> D-glycero-alpha-D-manno-Heptose 1-phosphate + Orthophosphate (R09771, EC 3.1.3.83). Catalysed by D-glycero-D-manno-heptose 1,7-bisphosphate phosphatase: K751_05005.
4) D-glycero-alpha-D-manno-Heptose 1-phosphate <=> GDP-D-glycero-alpha-D-manno-heptose. Reaction R09772. No gene is listed for this step.

Further reactions:
- 3-Oxohexanoyl-CoA <=> Butanoyl-CoA + Acetyl-CoA. Acetyl-CoA + Butanoyl-CoA <=> CoA + 3-Oxohexanoyl-CoA (R01177, EC 2.3.1.9). Catalysed by acetyl-CoA C-acetyltransferase: K751_03935.
- Acetoacetyl-CoA <=> Acetyl-CoA. 2 Acetyl-CoA <=> CoA + Acetoacetyl-CoA (R00238, EC 2.3.1.9). Catalysed by acetyl-CoA C-acetyltransferase: K751_03935.
- 3-Oxopropanoate <=> 3-Hydroxypropanoate. 3-Hydroxypropanoate + NADP+ <=> 3-Oxopropanoate + NADPH + H+ (R09289, EC 1.1.1.-). Catalysed by 3-hydroxy acid dehydrogenase / malonic semialdehyde reductase: K751_02170.
- 2-Hydroxymuconate <=> gamma-Oxalocrotonate (R03966, EC 5.3.2.6). Catalysed by 4-oxalocrotonate tautomerase: K751_02835.
- 2-Hydroxy-5-methyl-cis,cis-muconate <=> 2-Oxo-5-methyl-cis-muconate (R05389, EC 5.3.2.6). Catalysed by 4-oxalocrotonate tautomerase: K751_02835.
- 2-Oxoglutarate <=> L-Glutamate. L-Glutamate + NADP+ + H2O <=> 2-Oxoglutarate + Ammonia + NADPH + H+ (R00248, EC 1.4.1.4). Catalysed by glutamate dehydrogenase (NADP+): K751_02285.
- 5'-Methylthioadenosine <=> 5-Methylthio-D-ribose. 5'-Methylthioadenosine + H2O <=> Adenine + 5-Methylthio-D-ribose (R01401, EC 3.2.2.9). Catalysed by adenosylhomocysteine/aminodeoxyfutalosine nucleosidase: K751_07190.
- 5-Phosphoribosylamine <=> 5'-Phosphoribosylglycinamide. ATP + 5-Phosphoribosylamine + Glycine <=> ADP + Orthophosphate + 5'-Phosphoribosylglycinamide (R04144, EC 6.3.4.13). Catalysed by phosphoribosylamine---glycine ligase: K751_01520.
- 1-(5'-Phosphoribosyl)-5-amino-4-(N-succinocarboxamide)-imidazole <=> 1-(5'-Phosphoribosyl)-5-amino-4-imidazolecarboxamide. 1-(5'-Phosphoribosyl)-5-amino-4-(N-succinocarboxamide)-imidazole <=> Fumarate + 1-(5'-Phosphoribosyl)-5-amino-4-imidazolecarboxamide (R04559, EC 4.3.2.2). Catalysed by adenylosuccinate lyase: K751_02080.
- trans-Anhydromevalonate 5-phosphate <=> Isopentenyl phosphate. trans-Anhydromevalonate 5-phosphate <=> Isopentenyl phosphate + CO2 (R12895, EC 4.1.1.126). Catalysed by flavin prenyltransferase: K751_00395.
- Glycolate + Oxygen <=> Glyoxylate + Hydrogen peroxide (R00475, EC 1.1.3.15). Catalysed by glycolate dehydrogenase FAD-linked subunit: K751_09480.
- D-Ribulose 1-phosphate <=> Glycerone phosphate. D-Ribulose 1-phosphate <=> Glycerone phosphate + Glycolaldehyde (R12696, EC 4.1.2.17). Catalysed by L-fuculose-phosphate aldolase: K751_07070.
- 4-Amino-5-hydroxymethyl-2-methylpyrimidine diphosphate + 2-(2-Carboxy-4-methylthiazol-5-yl)ethyl phosphate <=> Thiamin monophosphate. 4-Amino-5-hydroxymethyl-2-methylpyrimidine diphosphate + 2-(2-Carboxy-4-methylthiazol-5-yl)ethyl phosphate <=> Thiamin monophosphate + Diphosphate + CO2 (R10712, EC 2.5.1.3). Catalysed by thiamine-phosphate pyrophosphorylase: K751_04935.
- Demethylmenaquinol <=> Menaquinol. Demethylmenaquinol + S-Adenosyl-L-methionine <=> Menaquinol + S-Adenosyl-L-homocysteine (R09736, EC 2.1.1.163). Catalysed by demethylmenaquinone methyltransferase / 2-methoxy-6-polyprenyl-1,4-benzoquinol methylase: K751_00355.
- 4-Hydroxybenzoate + all-trans-Polyprenyl diphosphate <=> 4-Hydroxy-3-polyprenylbenzoate. all-trans-Polyprenyl diphosphate + 4-Hydroxybenzoate <=> 4-Hydroxy-3-polyprenylbenzoate + Diphosphate (R05000, EC 2.5.1.39). Catalysed by 4-hydroxybenzoate polyprenyltransferase: K751_07550.
- 4-Hydroxy-3-polyprenylbenzoate <=> 2-Polyprenylphenol. 2-Polyprenylphenol + CO2 <=> 4-Hydroxy-3-polyprenylbenzoate (R04985, EC 4.1.1.98). Catalysed by 4-hydroxy-3-polyprenylbenzoate decarboxylase: K751_02370; flavin prenyltransferase: K751_00395.
- 2-Methoxy-6-all-trans-polyprenyl-1,4-benzoquinol <=> 5-Methoxy-2-methyl-3-(all-trans-polyprenyl)benzene-1,4-diol. S-Adenosyl-L-methionine + 2-Methoxy-6-all-trans-polyprenyl-1,4-benzoquinol <=> S-Adenosyl-L-homocysteine + 5-Methoxy-2-methyl-3-(all-trans-polyprenyl)benzene-1,4-diol (R09737, EC 2.1.1.201). Catalysed by demethylmenaquinone methyltransferase / 2-methoxy-6-polyprenyl-1,4-benzoquinol methylase: K751_00355.
- L-Cystathionine <=> L-Homocysteine. L-Cystathionine + H2O <=> L-Homocysteine + Ammonia + Pyruvate (R01286, EC 4.4.1.13). Catalysed by cysteine-S-conjugate beta-lyase: K751_07100.
- Coproporphyrin III <=> Fe-coproporphyrin III. Fe-coproporphyrin III + 2 H+ <=> Coproporphyrin III + Fe2+ (R11329, EC 4.99.1.9). Catalysed by protoporphyrin/coproporphyrin ferrochelatase: K751_02265.
- (Z)-But-2-ene-1,2,3-tricarboxylate <=> (2S,3R)-3-Hydroxybutane-1,2,3-tricarboxylate. (2S,3R)-3-Hydroxybutane-1,2,3-tricarboxylate <=> (Z)-But-2-ene-1,2,3-tricarboxylate + H2O (R04425, EC 4.2.1.99). Catalysed by aconitate hydratase 2 / 2-methylisocitrate dehydratase: K751_08700.
- L-Leucine <=> 4-Methyl-2-oxopentanoate. L-Leucine + 2-Oxoglutarate <=> 4-Methyl-2-oxopentanoate + L-Glutamate (R01090, EC 2.6.1.42). Catalysed by branched-chain amino acid aminotransferase: K751_00435.
- Oxaloacetate <=> L-Aspartate. L-Aspartate + 2-Oxoglutarate <=> Oxaloacetate + L-Glutamate (R00355, EC 2.6.1.1). Catalysed by aspartate aminotransferase: K751_04020.
- Anthraniloyl-CoA <=> 2-Methylquinolin-4-ol. Anthraniloyl-CoA + 2 Malonyl-CoA <=> 2-Methylquinolin-4-ol + 3 CO2 + 3 CoA (R12049, EC 2.3.1.-). Catalysed by acyl carrier protein: K751_03420.
- Indoleglycerol phosphate <=> Indole. Indoleglycerol phosphate <=> Indole + D-Glyceraldehyde 3-phosphate (R02340, EC 4.2.1.20). Catalysed by tryptophan synthase alpha chain: K751_01220; tryptophan synthase beta chain: K751_01215.
- Acetate <=> Acetyl-CoA. ATP + Acetate + CoA <=> AMP + Diphosphate + Acetyl-CoA (R00235, EC 6.2.1.1). Catalysed by acetyl-CoA synthetase: K751_05445.
- O-Phospho-4-hydroxy-L-threonine <=> 2-Amino-3-oxo-4-phosphonooxybutyrate. O-Phospho-4-hydroxy-L-threonine + NAD+ <=> 2-Amino-3-oxo-4-phosphonooxybutyrate + NADH + H+ (R05681, EC 1.1.1.262). Catalysed by 4-hydroxythreonine-4-phosphate dehydrogenase: pdxA (K751_07800).
- 2-Amino-3-oxo-4-phosphonooxybutyrate <=> 3-Amino-2-oxopropyl phosphate. 2-Amino-3-oxo-4-phosphonooxybutyrate <=> 3-Amino-2-oxopropyl phosphate + CO2 (R07406, EC 1.1.1.262). Catalysed by 4-hydroxythreonine-4-phosphate dehydrogenase: pdxA.
- 3-Amino-2-oxopropyl phosphate <=> Pyridoxine phosphate. 3-Amino-2-oxopropyl phosphate + 1-Deoxy-D-xylulose 5-phosphate <=> Pyridoxine phosphate + Orthophosphate + 2 H2O (R05838, EC 2.6.99.2). Catalysed by pyridoxine 5-phosphate synthase: K751_07805.
- IMP <=> Inosine. IMP + H2O <=> Inosine + Orthophosphate (R01126, EC 3.1.3.5). Catalysed by 5'/3'-nucleotidase: K751_02805.
- AMP <=> Adenosine. AMP + H2O <=> Adenosine + Orthophosphate (R00183, EC 3.1.3.5). Catalysed by 5'/3'-nucleotidase: K751_02805.
- Inosine <=> Hypoxanthine. Inosine + Orthophosphate <=> Hypoxanthine + alpha-D-Ribose 1-phosphate (R01863, EC 2.4.2.1). Catalysed by purine-nucleoside phosphorylase: deoD.
- Thiamine <=> Thiamin diphosphate. ATP + Thiamine <=> AMP + Thiamin diphosphate (R00619, EC 2.7.6.2). Catalysed by thiamine pyrophosphokinase: K751_01165.
- S-Adenosyl-L-homocysteine <=> S-Ribosyl-L-homocysteine. S-Adenosyl-L-homocysteine + H2O <=> S-Ribosyl-L-homocysteine + Adenine (R00194, EC 3.2.2.9). Catalysed by adenosylhomocysteine/aminodeoxyfutalosine nucleosidase: K751_07190.
- S-Ribosyl-L-homocysteine <=> L-Homocysteine. S-Ribosyl-L-homocysteine <=> (S)-4,5-Dihydroxypentane-2,3-dione + L-Homocysteine (R01291, EC 4.4.1.21). Catalysed by S-ribosylhomocysteine lyase: K751_07105.
- 7,8-Dihydroneopterin 3'-triphosphate <=> 6-Pyruvoyltetrahydropterin. 7,8-Dihydroneopterin 3'-triphosphate <=> 6-Pyruvoyltetrahydropterin + Triphosphate (R04286, EC 4.2.3.12). Catalysed by 6-pyruvoyltetrahydropterin/6-carboxytetrahydropterin synthase: K751_02795.
- 6-Amino-6-deoxyfutalosine <=> Futalosine. 6-Amino-6-deoxyfutalosine + H2O <=> Futalosine + Ammonia (R10695, EC 3.5.4.40). Catalysed by aminodeoxyfutalosine deaminase: K751_06105.
- Ammonia <=> L-Glutamine. ATP + L-Glutamate + Ammonia <=> ADP + Orthophosphate + L-Glutamine (R00253, EC 6.3.1.2). Catalysed by glutamine synthetase: K751_03180.
- L-Arginine <=> L-Ornithine + Urea. L-Arginine + H2O <=> L-Ornithine + Urea (R00551, EC 3.5.3.1). Catalysed by arginase: K751_08150.
- Precursor Z <=> Molybdopterin. Precursor Z + 2 Thiocarboxy-[sulfur-carrier protein] <=> Molybdopterin + 2 Sulfur-carrier protein (R09395, EC 2.8.1.12). Catalysed by molybdopterin synthase catalytic subunit: K751_04675.
- Molybdopterin <=> Adenylated molybdopterin. ATP + Molybdopterin <=> Diphosphate + Adenylated molybdopterin (R09726, EC 2.7.7.75). Catalysed by molybdopterin adenylyltransferase: K751_04670.
- L-Serine <=> Pyruvate. L-Serine <=> Pyruvate + Ammonia (R00220, EC 4.3.1.17). Catalysed by L-serine dehydratase: K751_08470.
- 8-Amino-7-(carboxyamino)nonanoate <=> Dethiobiotin. 8-Amino-7-(carboxyamino)nonanoate + ATP <=> Dethiobiotin + ADP + Orthophosphate (R12934, EC 6.3.3.3). Catalysed by dethiobiotin synthetase: K751_00825.
- UDP-N-acetyl-2-amino-2-deoxy-D-glucuronate <=> UDP-2-acetamido-2-deoxy-alpha-D-ribo-hex-3-uluronate. UDP-N-acetyl-2-amino-2-deoxy-D-glucuronate + NAD+ <=> UDP-2-acetamido-2-deoxy-alpha-D-ribo-hex-3-uluronate + NADH + H+ (R10140, EC 1.1.1.335). Catalysed by UDP-N-acetyl-2-amino-2-deoxyglucuronate dehydrogenase: K751_03995.
- (S)-1-Pyrroline-5-carboxylate <=> L-Proline. L-Proline + NADP+ <=> (S)-1-Pyrroline-5-carboxylate + NADPH + H+ (R01251, EC 1.5.1.2). Catalysed by pyrroline-5-carboxylate reductase: K751_01845.
- UDP-alpha-D-galactose <=> UDP-glucose. UDP-glucose <=> UDP-alpha-D-galactose (R00291, EC 5.1.3.2). Catalysed by UDP-glucose 4-epimerase: K751_02185.
- 1-Acyl-sn-glycerol 3-phosphate <=> Phosphatidate. Phosphatidate + CoA <=> 1-Acyl-sn-glycerol 3-phosphate + Acyl-CoA (R02241, EC 2.3.1.51). Catalysed by 1-acyl-sn-glycerol-3-phosphate acyltransferase: K751_07480.
- (S)-1-Pyrroline-5-carboxylate <=> L-Proline. L-Proline + NAD+ <=> (S)-1-Pyrroline-5-carboxylate + NADH + H+ (R01248, EC 1.5.1.2). Catalysed by pyrroline-5-carboxylate reductase: K751_01845.
- Phenylpyruvate <=> L-Phenylalanine. L-Phenylalanine + 2-Oxoglutarate <=> Phenylpyruvate + L-Glutamate (R00694, EC 2.6.1.1). Catalysed by aspartate aminotransferase: K751_04020.
- D-Glucose 1-phosphate <=> D-Glucose 6-phosphate (R08639, EC 5.4.2.2). Catalysed by phosphomannomutase / phosphoglucomutase: K751_01230.
- Ubiquinone + NADH + H+ => Ubiquinol + NAD+. Ubiquinone + NADH + H+ + 4 H+ <=> Ubiquinol + NAD+ + 4 H+ (R11945, EC 7.1.1.2). Catalysed by NADH-quinone oxidoreductase subunit A: K751_01305; NADH-quinone oxidoreductase subunit B: K751_01300; NADH-quinone oxidoreductase subunit C: K751_01295; NADH-quinone oxidoreductase subunit D: K751_01290; NADH-quinone oxidoreductase subunit E: K751_01285; NADH-quinone oxidoreductase subunit F: K751_01280; NADH-quinone oxidoreductase subunit G: K751_01275; NADH-quinone oxidoreductase subunit H: K751_01270; NADH-quinone oxidoreductase subunit I: K751_01265; NADH-quinone oxidoreductase subunit J: K751_01260; NADH-quinone oxidoreductase subunit K: K751_01255; NADH-quinone oxidoreductase subunit L: K751_01250; NADH-quinone oxidoreductase subunit M: K751_01245; NADH-quinone oxidoreductase subunit N: K751_01240.
- D-Ribose 5-phosphate <=> 5-Phospho-alpha-D-ribose 1-diphosphate. ATP + D-Ribose 5-phosphate <=> AMP + 5-Phospho-alpha-D-ribose 1-diphosphate (R01049, EC 2.7.6.1). Catalysed by ribose-phosphate pyrophosphokinase: K751_04360.
- Malonyl-[acyl-carrier protein] + Hexadecanoyl-[acp] <=> 3-Oxostearoyl-[acp]. Hexadecanoyl-[acp] + Malonyl-[acyl-carrier protein] <=> 3-Oxostearoyl-[acp] + Acyl-carrier protein + CO2 (R07762, EC 2.3.1.179). Catalysed by 3-oxoacyl-[acyl-carrier-protein] synthase II: K751_03415.
- 3-Oxostearoyl-[acp] <=> (3R)-3-Hydroxyoctadecanoyl-[acyl-carrier protein]. 3-Oxostearoyl-[acp] + NADPH + H+ <=> (3R)-3-Hydroxyoctadecanoyl-[acyl-carrier protein] + NADP+ (R07763, EC 1.1.1.100). Catalysed by 3-oxoacyl-[acyl-carrier protein] reductase: K751_03425.
- (3R)-3-Hydroxyoctadecanoyl-[acyl-carrier protein] <=> (2E)-Octadecenoyl-[acp]. (3R)-3-Hydroxyoctadecanoyl-[acyl-carrier protein] <=> (2E)-Octadecenoyl-[acp] + H2O (R07764, EC 2.3.1.-, 4.2.1.-). Catalysed by 3-hydroxyacyl-[acyl-carrier-protein] dehydratase: K751_07605.
- (2E)-Octadecenoyl-[acp] <=> Octadecanoyl-[acyl-carrier protein]. (2E)-Octadecenoyl-[acp] + NADH + H+ <=> Octadecanoyl-[acyl-carrier protein] + NAD+ (R07765, EC 1.3.1.9). Catalysed by enoyl-[acyl-carrier protein] reductase I: K751_06660.
- CoA <=> Acyl-carrier protein. CoA + Apo-[acyl-carrier protein] <=> Adenosine 3',5'-bisphosphate + Acyl-carrier protein (R01625, EC 2.7.8.7). Catalysed by holo-[acyl-carrier protein] synthase: K751_04725.
- Acetoacetyl-CoA <=> Acetoacetate. Succinyl-CoA + Acetoacetate <=> Succinate + Acetoacetyl-CoA (R00410, EC 2.8.3.5). Catalysed by 3-oxoacid CoA-transferase subunit A: K751_03930; 3-oxoacid CoA-transferase subunit B: K751_03925.
- Propanoyl-CoA <=> Propanoyl phosphate. Propanoyl-CoA + Orthophosphate <=> Propanoyl phosphate + CoA (R00921, EC 2.3.1.8). Catalysed by phosphate acetyltransferase: K751_02920.
- Fumarate <=> L-Aspartate. L-Aspartate <=> Fumarate + Ammonia (R00490, EC 4.3.1.1). Catalysed by aspartate ammonia-lyase: K751_04135.
- L-Glutamate <=> L-Glutamine. L-Glutamine + H2O <=> L-Glutamate + Ammonia (R00256, EC 6.3.5.5). Catalysed by carbamoyl-phosphate synthase large subunit: K751_02860; carbamoyl-phosphate synthase small subunit: K751_01430.
- 2-Oxoglutaramate <=> 2-Oxoglutarate. 2-Oxoglutaramate + H2O <=> 2-Oxoglutarate + Ammonia (R00269, EC 3.5.1.3). Catalysed by omega-amidase: K751_05895.
- L-Glutamate <=> D-Glutamate (R00260, EC 5.1.1.3). Catalysed by glutamate racemase: K751_03375.
- L-Glutamate <=> (S)-1-Pyrroline-5-carboxylate. (S)-1-Pyrroline-5-carboxylate + NAD+ + 2 H2O <=> L-Glutamate + NADH + H+ (R00707, EC 1.2.1.88). Catalysed by RHH-type transcriptional regulator, proline utilization regulon repressor / proline dehydrogenase / delta 1-pyrroline-5-carboxylate dehydrogenase: K751_07410.
- (4R)-4-Hydroxy-2-oxoglutarate <=> L-erythro-4-Hydroxyglutamate. L-erythro-4-Hydroxyglutamate + 2-Oxoglutarate <=> (4R)-4-Hydroxy-2-oxoglutarate + L-Glutamate (R05052, EC 2.6.1.1). Catalysed by aspartate aminotransferase: K751_04020.
- L-erythro-4-Hydroxyglutamate <=> L-1-Pyrroline-3-hydroxy-5-carboxylate. L-1-Pyrroline-3-hydroxy-5-carboxylate + NAD+ + 2 H2O <=> L-erythro-4-Hydroxyglutamate + NADH + H+ (R04444, EC 1.2.1.88). Catalysed by RHH-type transcriptional regulator, proline utilization regulon repressor / proline dehydrogenase / delta 1-pyrroline-5-carboxylate dehydrogenase: K751_07410.
- L-erythro-4-Hydroxyglutamate <=> L-1-Pyrroline-3-hydroxy-5-carboxylate. L-1-Pyrroline-3-hydroxy-5-carboxylate + NADP+ + 2 H2O <=> L-erythro-4-Hydroxyglutamate + NADPH + H+ (R04445, EC 1.2.1.88). Catalysed by RHH-type transcriptional regulator, proline utilization regulon repressor / proline dehydrogenase / delta 1-pyrroline-5-carboxylate dehydrogenase: K751_07410.
- L-erythro-4-Hydroxyglutamate <=> L-4-Hydroxyglutamate semialdehyde. L-erythro-4-Hydroxyglutamate + NADH + H+ <=> L-4-Hydroxyglutamate semialdehyde + NAD+ + H2O (R05051, EC 1.2.1.88). Catalysed by RHH-type transcriptional regulator, proline utilization regulon repressor / proline dehydrogenase / delta 1-pyrroline-5-carboxylate dehydrogenase: K751_07410.
- Glyoxylate <=> Glycolate. Glycolate + Acceptor <=> Glyoxylate + Reduced acceptor (R00476, EC 1.1.99.14). Catalysed by glycolate dehydrogenase FAD-linked subunit: K751_09480.
- Acetate <=> Acetyl adenylate. ATP + Acetate <=> Diphosphate + Acetyl adenylate (R00316, EC 6.2.1.1). Catalysed by acetyl-CoA synthetase: K751_05445.
- Acetyl adenylate <=> Acetyl-CoA. Acetyl adenylate + CoA <=> AMP + Acetyl-CoA (R00236, EC 6.2.1.1). Catalysed by acetyl-CoA synthetase: K751_05445.
- Pyruvate <=> (R)-Lactate. (R)-Lactate + Acceptor <=> Pyruvate + Reduced acceptor (R00297, EC 1.1.99.6). Catalysed by D-lactate dehydrogenase: K751_01505.
- Pyruvate <=> L-Cysteine. L-Cysteine + H2O <=> Hydrogen sulfide + Pyruvate + Ammonia (R00782, EC 4.4.1.13). Catalysed by cysteine-S-conjugate beta-lyase: K751_07100.
- L-Cystine <=> Thiocysteine. L-Cystine + H2O <=> Pyruvate + Ammonia + Thiocysteine (R02408, EC 4.4.1.13). Catalysed by cysteine-S-conjugate beta-lyase: K751_07100.
- L-Cysteate <=> 3-Sulfopyruvate. L-Cysteate + 2-Oxoglutarate <=> 3-Sulfopyruvate + L-Glutamate (R02433, EC 2.6.1.1). Catalysed by aspartate aminotransferase: K751_04020.
- D-Alanine <=> D-Alanyl-D-alanine. ATP + 2 D-Alanine <=> ADP + Orthophosphate + D-Alanyl-D-alanine (R01150, EC 6.3.2.4). Catalysed by D-alanine-D-alanine ligase: K751_04335.
- 3-Sulfinylpyruvate <=> 3-Sulfino-L-alanine. 3-Sulfino-L-alanine + 2-Oxoglutarate <=> 3-Sulfinylpyruvate + L-Glutamate (R02619, EC 2.6.1.1). Catalysed by aspartate aminotransferase: K751_04020.
- L-Cysteine + [Enzyme]-cysteine <=> [Enzyme]-S-sulfanylcysteine. [Enzyme]-cysteine + L-Cysteine <=> [Enzyme]-S-sulfanylcysteine + L-Alanine (R07460, EC 2.8.1.7). Catalysed by cysteine desulfurase: K751_06335.
- Mercaptopyruvate <=> L-Cysteine. L-Cysteine + 2-Oxoglutarate <=> Mercaptopyruvate + Glutamate (R00896, EC 2.6.1.1). Catalysed by aspartate aminotransferase: K751_04020.
- D-Phenylalanine <=> Phenylpyruvate. D-Phenylalanine + H2O + Quinone <=> Phenylpyruvate + Ammonia + Hydroquinone (R01374, EC 1.4.5.1). Catalysed by D-amino-acid dehydrogenase: K751_02735.
- 2-Phenylacetamide <=> Phenylacetic acid. 2-Phenylacetamide + H2O <=> Phenylacetic acid + Ammonia (R02540, EC 3.5.1.4). Catalysed by amidase: amiE (K751_05970).
- GTP <=> Guanosine 3'-diphosphate 5'-triphosphate. ATP + GTP <=> AMP + Guanosine 3'-diphosphate 5'-triphosphate (R00429, EC 2.7.6.5). Catalysed by GTP diphosphokinase / guanosine-3',5'-bis(diphosphate) 3'-diphosphatase: K751_04545.
- Guanosine 3'-diphosphate 5'-triphosphate <=> Guanosine 3',5'-bis(diphosphate). Guanosine 3'-diphosphate 5'-triphosphate + H2O <=> Guanosine 3',5'-bis(diphosphate) + Orthophosphate (R03409, EC 3.6.1.11, 3.6.1.40). Catalysed by exopolyphosphatase / guanosine-5'-triphosphate,3'-diphosphate pyrophosphatase: K751_06050.
- Guanosine 3',5'-bis(diphosphate) <=> GDP. Guanosine 3',5'-bis(diphosphate) + H2O <=> GDP + Diphosphate (R00336, EC 3.1.7.2). Catalysed by GTP diphosphokinase / guanosine-3',5'-bis(diphosphate) 3'-diphosphatase: K751_04545.
- 3',5'-Cyclic GMP <=> GMP. 3',5'-Cyclic GMP + H2O <=> GMP (R01234, EC 3.1.4.17). Catalysed by 3',5'-cyclic-nucleotide phosphodiesterase: K751_05430.
- Guanine <=> GMP. GMP + Diphosphate <=> Guanine + 5-Phospho-alpha-D-ribose 1-diphosphate (R01229, EC 2.4.2.22). Catalysed by xanthine phosphoribosyltransferase: K751_04320.
